A KEGG organism pathway
Organism: Campylobacter jejuni subsp. jejuni R14 (Prokaryotes > Bacteria > Campylobacterota > Campylobacter)
Genes are placed on KEGG's reference pathway by orthology. The organism may not use every step.

Reaction sequence 1:
1. 5-Phospho-alpha-D-ribose 1-diphosphate <=> 1-(5-Phospho-D-ribosyl)-ATP. 1-(5-Phospho-D-ribosyl)-ATP + Diphosphate <=> ATP + 5-Phospho-alpha-D-ribose 1-diphosphate (R01071, EC 2.4.2.17). Catalysed by ATP phosphoribosyltransferase: hisG (H730_09300).
2. 1-(5-Phospho-D-ribosyl)-ATP => Phosphoribosyl-AMP. 1-(5-Phospho-D-ribosyl)-ATP + H2O <=> Phosphoribosyl-AMP + Diphosphate (R04035, EC 3.6.1.31). Catalysed by phosphoribosyl-AMP cyclohydrolase / phosphoribosyl-ATP pyrophosphohydrolase: H730_09335.
3. Phosphoribosyl-AMP => 5-(5-Phospho-D-ribosylaminoformimino)-1-(5-phosphoribosyl)-imidazole-4-carboxamide. Phosphoribosyl-AMP + H2O <=> 5-(5-Phospho-D-ribosylaminoformimino)-1-(5-phosphoribosyl)-imidazole-4-carboxamide (R04037, EC 3.5.4.19). Catalysed by phosphoribosyl-AMP cyclohydrolase / phosphoribosyl-ATP pyrophosphohydrolase: H730_09335.
4. 5-(5-Phospho-D-ribosylaminoformimino)-1-(5-phosphoribosyl)-imidazole-4-carboxamide <=> N-(5'-Phospho-D-1'-ribulosylformimino)-5-amino-1-(5''-phospho-D-ribosyl)-4-imidazolecarboxamide (R04640, EC 5.3.1.16). Catalysed by phosphoribosylformimino-5-aminoimidazole carboxamide ribotide isomerase: H730_09320.
5. N-(5'-Phospho-D-1'-ribulosylformimino)-5-amino-1-(5''-phospho-D-ribosyl)-4-imidazolecarboxamide => D-erythro-1-(Imidazol-4-yl)glycerol 3-phosphate. N-(5'-Phospho-D-1'-ribulosylformimino)-5-amino-1-(5''-phospho-D-ribosyl)-4-imidazolecarboxamide + L-Glutamine <=> D-erythro-1-(Imidazol-4-yl)glycerol 3-phosphate + 1-(5'-Phosphoribosyl)-5-amino-4-imidazolecarboxamide + L-Glutamate (R04558, EC 4.3.2.10). Catalysed by imidazole glycerol-phosphate synthase subunit HisF: H730_07520, H730_09330; imidazole glycerol-phosphate synthase subunit HisH: hisH (H730_07525), hisH (H730_09315).
6. D-erythro-1-(Imidazol-4-yl)glycerol 3-phosphate => 3-(Imidazol-4-yl)-2-oxopropyl phosphate. D-erythro-1-(Imidazol-4-yl)glycerol 3-phosphate <=> 3-(Imidazol-4-yl)-2-oxopropyl phosphate + H2O (R03457, EC 4.2.1.19). Catalysed by imidazoleglycerol-phosphate dehydratase / histidinol-phosphatase: H730_09310.
7. 3-(Imidazol-4-yl)-2-oxopropyl phosphate <=> L-Histidinol phosphate. L-Histidinol phosphate + 2-Oxoglutarate <=> 3-(Imidazol-4-yl)-2-oxopropyl phosphate + L-Glutamate (R03243, EC 2.6.1.9). Catalysed by histidinol-phosphate aminotransferase: H730_01865.
8. L-Histidinol phosphate => L-Histidinol. L-Histidinol phosphate + H2O <=> L-Histidinol + Orthophosphate (R03013, EC 3.1.3.15). Catalysed by imidazoleglycerol-phosphate dehydratase / histidinol-phosphatase: H730_09310.
9. L-Histidinol => L-Histidinal. L-Histidinol + NAD+ <=> L-Histidinal + NADH + H+ (R03012, EC 1.1.1.23). Catalysed by histidinol dehydrogenase: hisD (H730_09305).
10. L-Histidinal => L-Histidine. L-Histidinal + H2O + NAD+ <=> L-Histidine + NADH + H+ (R01163, EC 1.1.1.23). Catalysed by histidinol dehydrogenase: hisD.

The pathway described above: Histidine metabolism - Campylobacter jejuni subsp. jejuni R14
KEGG pathway cjer00340
Class: Metabolism > Amino acid metabolism

Modules complete in this genome:
Histidine biosynthesis, PRPP => histidine (M00026)
